One subsystem of DL (cumbof/muODE), a genome-scale metabolic model of an organism or community that the file does not name: 5 reactions and 3 genes.

reaction | equation | compartment | EC | gene rule | PMID
L-quinate:NAD+ 3-oxidoreductase | NAD + Quinate ⇌ H+ + NADH + 5-Dehydroquinate | cytosol | 1.1.1.282 | CP102280_1_1221 or CP102280_1_1225 | -
3-Dehydroquinate hydro-lyase | 5-Dehydroquinate → H2O + 3-Dehydroshikimate | cytosol | 4.2.1.10 | CP102280_1_1224 | -
Shikimate:NADP+ 3-oxidoreductase | NADP + Shikimate ⇌ H+ + NADPH + 3-Dehydroshikimate | cytosol | 1.1.1.25 | CP102280_1_1221 or CP102280_1_1225 | -
shikimate:NAD+ 3-oxidoreductase | NAD + Shikimate ⇌ H+ + NADH + 3-Dehydroshikimate | cytosol | 1.1.1.282 | CP102280_1_1221 or CP102280_1_1225 | -
L-quinate:NADP+ 3-oxidoreductase | NADP + Quinate ⇌ H+ + NADPH + 5-Dehydroquinate | cytosol | 1.1.1.282 | CP102280_1_1221 or CP102280_1_1225 | -

Subsystem: quinate degradation II